Primary bile acid biosynthesis in Lacticaseibacillus casei
Subsystem of Lactobacillus casei strain 867_LCAS (Tjmoutinho/Lactobacillus), a genome-scale metabolic model of Lacticaseibacillus casei. It holds 6 reactions and 2 genes.
The model file names no subsystems; reactions are grouped by the subsystem or pathway that their identifiers have in BiGG, VMH, KEGG or MetaCyc, so a group may be only a fragment of its pathway.

1. chenodeoxycholoyltaurine amidohydrolase (rxn02796_c), EC 3.5.1.24, 3.5.1.74
   H2O + Taurochenodeoxycholate <-> Taurine + Chenodiol  (cytosol)
   Genes: 1582__SBML_DOT#SBML_DOT__peg_._2176

2. Taurocholate amidohydrolase (rxn02015_c), EC 3.5.1.24
   H2O + Taurocholate <-> Taurine + Cholate  (cytosol)
   Genes: 1582__SBML_DOT#SBML_DOT__peg_._2176

3. Glycocholate amidohydrolase (rxn04068_c), EC 3.5.1.24
   H2O + Glycocholate <-> Glycine + Cholate  (cytosol)
   Genes: 1582__SBML_DOT#SBML_DOT__peg_._2176

4. Glycochenodeoxycholate amidohydrolase (rxn02795_c), EC 3.5.1.24
   H2O + Glycochenodeoxycholate <-> Glycine + Chenodiol  (cytosol)
   Genes: 1582__SBML_DOT#SBML_DOT__peg_._2176

5. 3alpha,7alpha,12alpha-trihydroxy-5beta-cholanoyl-CoA:propanoyl-CoA C-acyltransferase (rxn02639_c), EC 2.3.1.176
   Propionyl-CoA + Choloyl-CoA <-> CoA + 3alpha,7alpha,12alpha-Trihydroxy-5beta-24-oxocholestanoyl-CoA  (cytosol)
   Genes: 1582__SBML_DOT#SBML_DOT__peg_._725

6. Propanoyl-CoA:acetyl-CoA C-acyltransferase (rxn14138_c), EC 2.3.1.176
   Propionyl-CoA + Chenodeoxycholoyl-CoA <-> CoA + 3alpha,7alpha-Dihydroxy-5beta-24-oxocholestanoyl-CoA  (cytosol)
   Genes: 1582__SBML_DOT#SBML_DOT__peg_._725

Genes: 1582__SBML_DOT#SBML_DOT__peg_._2176, 1582__SBML_DOT#SBML_DOT__peg_._725